Valine, leucine and isoleucine degradation in an organism or community that the file does not name
Subsystem of EhellemSwiss (maureencarey/paradigm), a genome-scale metabolic model of an organism or community that the file does not name. It holds 5 reactions and 4 genes.
The model file names no subsystems; reactions are grouped by the subsystem or pathway that their identifiers have in BiGG, VMH, KEGG or MetaCyc, so a group may be only a fragment of its pathway.

reaction | equation | compartment | EC | gene rule | PMID
MACCOAT: 2-Methylacetyl-CoA thiolase | 2-Methyl-3-acetoacetyl-CoA + Coenzyme A -> Acetyl-CoA + Propanoyl-CoA | cytosol | 2.3.1.16, 2.3.1.9 | KMI_060860-t26_1-p1 | -
MHGS: Hydroxymethylglutaryl-coa synthase | Acetoacetyl-CoA + Acetyl-CoA + H2O -> Coenzyme A + Hydroxymethylglutaryl CoA | cytosol | 2.3.3.10 | KMI_100420-t26_1-p1 | -
OIVD1r: 2-oxoisovalerate dehydrogenase (acylating; 4-methyl-2-oxopentaoate) | 4-Methyl-2-oxopentanoate + Coenzyme A + Nicotinamide adenine dinucleotide -> CO2 + Isovaleryl-CoA + Nicotinamide adenine dinucleotide - reduced | cytosol | 1.2.1.25 | (KMI_041070-t26_1-p1 and KMI_091070-t26_1-p1) or KMI_041070-t26_1-p1 or KMI_091070-t26_1-p1 | -
OIVD2: 2-oxoisovalerate dehydrogenase (acylating; 3-methyl-2-oxobutanoate) | 3-Methyl-2-oxobutanoate + Coenzyme A + Nicotinamide adenine dinucleotide -> CO2 + Isobutyryl-CoA + Nicotinamide adenine dinucleotide - reduced | cytosol | 1.2.1.25 | (KMI_041070-t26_1-p1 and KMI_091070-t26_1-p1) or KMI_041070-t26_1-p1 or KMI_091070-t26_1-p1 | -
OIVD3: 2-oxoisovalerate dehydrogenase (acylating; 3-methyl-2-oxopentanoate) | (S)-3-Methyl-2-oxopentanoate + Coenzyme A + Nicotinamide adenine dinucleotide -> 2-Methylbutanoyl-CoA + CO2 + Nicotinamide adenine dinucleotide - reduced | cytosol | 1.2.1.25 | (KMI_041070-t26_1-p1 and KMI_091070-t26_1-p1) or KMI_041070-t26_1-p1 or KMI_091070-t26_1-p1 | -

Genes: KMI_060860-t26_1-p1, KMI_100420-t26_1-p1, KMI_041070-t26_1-p1, KMI_091070-t26_1-p1